Pantothenate and CoA biosynthesis in Gluconacetobacter diazotrophicus PA1 5
Subsystem of KBase model GCF_000021325.1, a genome-scale metabolic model of Gluconacetobacter diazotrophicus PA1 5. It holds 11 reactions and 8 genes.
The model file names no subsystems; reactions are grouped by the subsystem or pathway that their identifiers have in BiGG, VMH, KEGG or MetaCyc, so a group may be only a fragment of its pathway.

1. CoA:apo-[acyl-carrier-protein] pantetheinephosphotransferase (rxn06023_c0), EC 2.7.8.-, 2.7.8.7
   CoA + apo-ACP <-> Adenosine 3-5-bisphosphate + ACP  (cytosol)
   Genes: acpS [GDIA_RS01910]

2. ATP:pantothenate 4'-phosphotransferase (rxn12510_c0), EC 2.7.1.33
   ATP + PAN <-> ADP + H+ + 4-phosphopantothenate  (cytosol)
   Genes: coaA [GDIA_RS02580]

3. (R)-4'-Phosphopantothenate:L-cysteine ligase (rxn09177_c0), EC 6.3.2.5
   CTP + L-Cysteine + 4-phosphopantothenate -> PPi + CMP + 2 H+ + (R)-4'-Phosphopantothenoyl-L-cysteine  (cytosol)
   Genes: coaBC [GDIA_RS17875]

4. N-[(R)-4'-Phosphopantothenoyl]-L-cysteine carboxy-lyase (rxn02341_c0), EC 4.1.1.36
   H+ + (R)-4'-Phosphopantothenoyl-L-cysteine -> CO2 + Phosphopantetheine  (cytosol)
   Genes: coaBC [GDIA_RS17875]

5. ATP:pantetheine-4'-phosphate adenylyltransferase (rxn02175_c0), EC 2.7.7.3
   ATP + Phosphopantetheine <-> PPi + Dephospho-CoA  (cytosol)
   Genes: coaD [GDIA_RS02730]

6. ATP:dephospho-CoA 3'-phosphotransferase (rxn00100_c0), EC 2.7.1.24
   ATP + Dephospho-CoA -> ADP + CoA + H+  (cytosol)
   Genes: coaE [GDIA_RS17025]

7. (R)-4'-Phosphopantothenate:L-cysteine ligase (rxn12512_c0), EC 6.3.2.5, 6.3.2.51
   ATP + L-Cysteine + 4-phosphopantothenate -> PPi + AMP + 2 H+ + (R)-4'-Phosphopantothenoyl-L-cysteine  (cytosol)
   Genes: coaBC [GDIA_RS17875]

8. (R)-Pantoate:NADP+ 2-oxidoreductase (rxn01790_c0), EC 1.1.1.169
   NADP + Pantoate <-> NADPH + H+ + 2-Dehydropantoate  (cytosol)
   Genes: ilvC [GDIA_RS08990]

9. 5,10-Methylenetetrahydrofolate:3-methyl-2-oxobutanoate hydroxymethyltransferase (rxn00912_c0), EC 2.1.2.11
   H2O + 3-Methyl-2-oxobutanoate + 5-10-Methylenetetrahydrofolate <-> Tetrahydrofolate + 2-Dehydropantoate  (cytosol)
   Genes: panB [GDIA_RS13405]

10. 2,3-Dihydroxy-3-methylbutanoate:NADP+ oxidoreductase (isomerizing) (rxn02186_c0), EC 1.1.1.86
   NADPH + H+ + ALCTT <-> NADP + 2,3-Dihydroxy-isovalerate  (cytosol)
   Genes: ilvC [GDIA_RS08990]

11. 2,3-Dihydroxy-3-methylbutanoate hydro-lyase (rxn00898_c0), EC 4.2.1.9
   2,3-Dihydroxy-isovalerate -> H2O + 3-Methyl-2-oxobutanoate  (cytosol)
   Genes: ilvD [GDIA_RS13645]

Genes: coaBC, ilvD, coaE, coaD, acpS, coaA, ilvC, panB